KBase model GCF_000022325.1: Ubiquinone and other terpenoid-quinone biosynthesis
Organism: Caldicellulosiruptor bescii DSM 6725
12 reactions and 3 genes.
The model file names no subsystems; reactions are grouped by the subsystem or pathway that their identifiers have in BiGG, VMH, KEGG or MetaCyc, so a group may be only a fragment of its pathway.

1. L-Tyrosine:2-oxoglutarate aminotransferase, EC 2.6.1.1, 2.6.1.5, 2.6.1.57
   2-Oxoglutarate + L-Tyrosine ⇌ L-Glutamate + p-hydroxyphenylpyruvate  (cytosol)
   Genes: (ATHE_RS05645 and ATHE_RS07050) or hisC
   KEGG R00734

2. (1R,6R)-6-hydroxy-2-succinylcyclohexa-2,4-diene-1-carboxylate hydrolyase (2-succinylbenzoate-forming), EC 4.2.1.113
   SHCHC → H2O + Succinylbenzoate  (cytosol)
   KEGG R04031

3. O-Succinylbenzoate:CoA ligase (AMP-forming), EC 6.2.1.26
   ATP + CoA + Succinylbenzoate → PPi + AMP + H+ + Succinylbenzoyl-CoA  (cytosol)
   KEGG R04030

4. O-Succinylbenzoyl-CoA 1,4-dihydroxy-2-naphthoate-lyase, EC 4.1.3.36
   Succinylbenzoyl-CoA → CoA + 1-4-Dihydroxy-2-naphthoate  (cytosol)
   KEGG R04150

5. S-adenosyl-L-methionine:3-(all-trans-octaprenyl)benzene-1,2-diol 2-O-methyltransferase, EC 2.1.1.222
   S-Adenosyl-L-methionine + 2-Octaprenyl-6-hydroxyphenol → S-Adenosyl-homocysteine + H+ + 2-Octaprenyl-6-methoxyphenol  (cytosol)
   KEGG R04988

6. Chorismate hydroxymutase, EC 5.4.4.2, 5.4.99.6
   Chorismate → Isochorismate  (cytosol)
   KEGG R01717

7. chorismate pyruvate-lyase (4-hydroxybenzoate-forming), EC 4.1.3.40
   Chorismate → Pyruvate + 4-Hydroxybenzoate  (cytosol)
   KEGG R01302

8. all-trans-octaprenyl-diphosphate:4-hydroxybenzoate 3-octaprenyltransferase, EC 2.5.1.-, 2.5.1.39
   4-Hydroxybenzoate + Farnesylfarnesylgeraniol → PPi + H+ + 3-Octaprenyl-4-hydroxybenzoate  (cytosol)
   KEGG R05615

9. 3-octaprenyl-4-hydroxybenzoate carboxy-lyase, EC 4.1.1.-
   H+ + 3-Octaprenyl-4-hydroxybenzoate → CO2 + 2-Octaprenylphenol  (cytosol)
   KEGG R04986

10. rxn03397_c0, EC 2.1.1.201
   S-Adenosyl-L-methionine + 2-Octaprenyl-6-methoxy-1,4-benzoquinone → S-Adenosyl-homocysteine + H+ + 2-Octaprenyl-3-methyl-6-methoxy-1,4-benzoquinone  (cytosol)
   KEGG R04990

11. 2-Octaprenyl-3-methyl-6-methoxy-1,4-benzoquinone ,NADPH2:oxygen oxidoreductase, EC 1.14.13.-
   NADPH + O2 + H+ + 2-Octaprenyl-3-methyl-6-methoxy-1,4-benzoquinone → H2O + NADP + 2-Octaprenyl-3-methyl-5-hydroxy-6-methoxy-1,4-benzoquinone  (cytosol)
   KEGG R06146

12. 3-demethylubiquinone-9 3-o-methyltransferase, EC 2.1.1.64
   S-Adenosyl-L-methionine + 2-Octaprenyl-3-methyl-5-hydroxy-6-methoxy-1,4-benzoquinone → S-Adenosyl-homocysteine + H+ + Ubiquinone-8  (cytosol)
   KEGG R05614

Genes: ATHE_RS05645, ATHE_RS07050, hisC